# Cardiolipin Biosynthesis CL(10:0/14:0/18:2(9Z,11Z)/18:2(9Z,11Z)) (SMP0177535, PW179227)

Organism: Homo sapiens
Category: Metabolic

## Summary
Cardiolipin (CL) is an important component of the inner mitochondrial membrane where it constitutes about 20% of the total lipid composition. It is essential for the optimal function of numerous enzymes that are involved in mitochondrial energy metabolism (Wikipedia). Cardiolipin biosynthesis occurs mainly in the mitochondria, but there also exists an alternative synthesis route for CDP-diacylglycerol that takes place in the endoplasmic reticulum. This second route may supplement this pathway. All membrane-localized enzymes are coloured dark green in the image. First, dihydroxyacetone phosphate (or glycerone phosphate) from glycolysis is used by the cytosolic enzyme glycerol-3-phosphate dehydrogenase [NAD(+)] to synthesize sn-glycerol 3-phosphate. Second, the mitochondrial outer membrane enzyme glycerol-3-phosphate acyltransferase esterifies an acyl-group to the sn-1 position of sn-glycerol 3-phosphate to form 1-acyl-sn-glycerol 3-phosphate (lysophosphatidic acid or LPA). Third, the enzyme 1-acyl-sn-glycerol-3-phosphate acyltransferase converts LPA into phosphatidic acid (PA or 1,2-diacyl-sn-glycerol 3-phosphate) by esterifying an acyl-group to the sn-2 position of the glycerol backbone. PA is then transferred to the inner mitochondrial membrane to continue cardiolipin synthesis. Fourth, magnesium-dependent phosphatidate cytidylyltransferase catalyzes the conversion of PA into CDP-diacylglycerol. Fifth, CDP-diacylglycerol--glycerol-3-phosphate 3-phosphatidyltransferase synthesizes phosphatidylglycerophosphate (PGP). Sixth, phosphatidylglycerophosphatase and protein-tyrosine phosphatase dephosphorylates PGP to form phosphatidylglycerol (PG). Last, cardiolipin synthase catalyzes the synthesis of cardiolipin by transferring a phosphatidyl group from a second CDP-diacylglycerol to PG. It requires a divalent metal cation cofactor.

## Reactions among these elements
1. Dihydroxyacetone phosphate + NADH => Glycerol 3-phosphate + NAD; enzyme: Glycerol-3-phosphate dehydrogenase [NAD(+)], cytoplasmic (GPD1)
2. Decanoyl-CoA + Glycerol 3-phosphate => Coenzyme A + LysoPA(10:0/0:0); enzyme: Glycerol-3-phosphate acyltransferase (GPAM), glycerol-3-phosphate acyltransferase
3. LysoPA(10:0/0:0) + Tetradecanoyl-CoA  => Coenzyme A + PA(10:0/14:0); enzyme: 1-Acyl-sn-glycerol-3-phosphate acyltransferase epsilon

## Proteins
Glycerol-3-phosphate dehydrogenase [NAD(+)], cytoplasmic (GPD1, P21695); 1-Acyl-sn-glycerol-3-phosphate acyltransferase epsilon (AGPAT5, Q9NUQ2); Phosphatidate cytidylyltransferase 2 (CDS2, O95674); CDP-diacylglycerol--glycerol-3-phosphate 3-phosphatidyltransferase, mitochondrial (PGS1, Q32NB8); Phosphatidylglycerophosphatase and protein-tyrosine phosphatase 1 (PTPMT1, Q8WUK0); Cardiolipin synthase (CRLS1, Q9UJA2); Glycerol-3-phosphate acyltransferase

## Genes in the diagram
GPAM

## Metabolites
CDP-DG(10:0/14:0); CDP-DG(18:2(9Z,11Z)/18:2(9Z,11Z)); Coenzyme A; Cytidine monophosphate; Cytidine triphosphate; Decanoyl-CoA; Dihydroxyacetone phosphate; Glycerol 3-phosphate; Hydrogen Ion; LysoPA(10:0/0:0); NAD; NADH; PA(10:0/14:0); PG(16:0/16:0); PGP(10:0/14:0); Phosphate; Pyrophosphate; Tetradecanoyl-CoA ; Water

## References
PMID 16678169, PMID 21173190, PMID 22409430, PMID 18238778, PMID 24549054, PMID 7772607, PMID 14702039, PMID 17974005